Peptide metabolism in Moraxella catarrhalis BC8
Subsystem of AGORA2 Moraxella catarrhalis BC8, a genome-scale metabolic model of Moraxella catarrhalis BC8, version 2.01. It holds 18 reactions and 4 genes.
Reactions are grouped by the subsystem they have in other AGORA2 strains.

reaction | equation | compartment | EC | gene rule | PMID
ALAASP1c: Hydrolysis of L-alanyl-L-aspartate | L-alanyl-L-aspartate + H2O <-> L-alanine + L-aspartate | cytoplasm | 3.4.11.23 | E9U_RS00465 or E9U_RS08440 or E9U_RS07640 or E9U_RS06025 | -
ALAGLN1c: Hydrolysis of L-alanyl-L-glutamine | L-alanyl-L-glutamine + H2O <-> L-alanine + L-glutamine | cytoplasm | 3.4.11.23 | E9U_RS00465 or E9U_RS08440 or E9U_RS07640 or E9U_RS06025 | -
ALAGLU1c: Hydrolysis of L-alanyl-L-glutamate | L-alanyl-L-glutamate + H2O <-> L-alanine + L-glutamate | cytoplasm | 3.4.11.23 | E9U_RS00465 or E9U_RS08440 or E9U_RS07640 or E9U_RS06025 | -
ALAGLY1c: Hydrolysis of L-alanylglycine | L-alanylglycine + H2O <-> L-alanine + Glycine | cytoplasm | 3.4.11.23 | E9U_RS00465 or E9U_RS08440 or E9U_RS07640 or E9U_RS06025 | -
ALAHIS1c: Hydrolysis of L-alanyl-L-histidine | L-alanyl-L-histidine + H2O <-> L-alanine + L-histidine | cytoplasm | 3.4.11.23 | E9U_RS00465 or E9U_RS08440 or E9U_RS07640 or E9U_RS06025 | -
ALALEU1c: Hydrolysis of L-alanyl-L-leucine | L-alanyl-L-leucine + H2O <-> L-alanine + L-leucine | cytoplasm | 3.4.11.23 | E9U_RS00465 or E9U_RS08440 or E9U_RS07640 or E9U_RS06025 | -
ALATHR1c: Hydrolysis of L-alanyl-L-threonine | L-alanyl-L-threonine + H2O <-> L-alanine + L-threonine | cytoplasm | 3.4.11.23 | E9U_RS00465 or E9U_RS08440 or E9U_RS07640 or E9U_RS06025 | -
METALA1c: Hydrolysis of L-methionyl-L-alanine | H2O + L-methionyl-L-alanine <-> L-alanine + L-methionine | cytoplasm | 3.4.11.23 | E9U_RS00465 or E9U_RS08440 or E9U_RS07640 or E9U_RS06025 | -
GLYMET1c: Hydrolysis of Glycyl-L-methionine | Glycyl-L-methionine + H2O <-> Glycine + L-methionine | cytoplasm | 3.4.11.23 | E9U_RS00465 or E9U_RS08440 or E9U_RS07640 or E9U_RS06025 | -
GLYASN1c: Hydrolysis of Glycyl-L-asparagine | Glycyl-L-asparagine + H2O <-> L-asparagine + Glycine | cytoplasm | 3.4.11.23 | E9U_RS00465 or E9U_RS08440 or E9U_RS07640 or E9U_RS06025 | -
GLYASP1c: Hydrolysis of Glycyl-L-aspartate | Glycyl-L-aspartate + H2O <-> L-aspartate + Glycine | cytoplasm | 3.4.11.23 | E9U_RS00465 or E9U_RS08440 or E9U_RS07640 or E9U_RS06025 | -
GLYGLN1c: Hydrolysis of Glycyl-L-glutamine | Glycyl-L-glutamine + H2O <-> L-glutamine + Glycine | cytoplasm | 3.4.11.23 | E9U_RS00465 or E9U_RS08440 or E9U_RS07640 or E9U_RS06025 | -
GLYGLU1c: Hydrolysis of Glycyl-L-glutamate | Glycyl-L-glutamate + H2O <-> L-glutamate + Glycine | cytoplasm | 3.4.11.23 | E9U_RS00465 or E9U_RS08440 or E9U_RS07640 or E9U_RS06025 | -
GLYLEUHYDROc: Hydrolysis of Glycylleucine | Glycylleucine + H2O <-> Glycine + L-leucine | cytoplasm | 3.4.11.2 | E9U_RS00465 or E9U_RS08440 or E9U_RS07640 or E9U_RS06025 | -
GLYPHEHYc: Hydrolysis of Glycylphenylalanine | Glycylphenylalanine + H2O <-> Glycine + L-phenylalanine | cytoplasm | 3.4.11.2 | E9U_RS00465 or E9U_RS08440 or E9U_RS07640 or E9U_RS06025 | -
GLYPROPRO1c: Hydrolysis of Prolylglycine | Glycylproline + H2O <-> Glycine + L-proline | cytoplasm | 3.4.13.18 | E9U_RS00465 or E9U_RS08440 or E9U_RS07640 or E9U_RS06025 | -
GLYTYR1c: Hydrolysis of Glycyl-L-tyrosine | Glycyl-L-tyrosine + H2O <-> Glycine + L-tyrosine | cytoplasm | 3.4.11.23 | E9U_RS00465 or E9U_RS08440 or E9U_RS07640 or E9U_RS06025 | -
AMPTASEGC: Gly-Cys aminopeptidase | Gly-Cys + H2O -> L-cysteine + Glycine | cytoplasm | - | E9U_RS00465 or E9U_RS08440 or E9U_RS07640 or E9U_RS06025 | -

Genes: E9U_RS00465, E9U_RS08440, E9U_RS07640, E9U_RS06025